One subsystem of EMBL GEMs Clostridium chauvoei JF4335, a genome-scale metabolic model of Clostridium chauvoei JF4335: 4 reactions and 5 genes.
The model file names no subsystems; reactions are grouped by the subsystem or pathway that their identifiers have in BiGG, VMH, KEGG or MetaCyc, so a group may be only a fragment of its pathway.

1. Calcium transport via ABC system, EC 3.6.3.8
   ATP [cytosol] + H2O [cytosol] + Calcium [extracellular space] => ADP [cytosol] + Calcium [cytosol] + H+ [cytosol] + Phosphate [cytosol]
   Genes: BTM20_RS05720 [WP_021875349_1]

2. Formate dehydrogenase (quinone-8: 2 protons), EC 1.2.2.1
   Formate [cytosol] + 3 H+ [cytosol] + Ubiquinone-8 [cytosol] => CO2 [cytosol] + Ubiquinol-8 [cytosol] + 2 H+ [extracellular space]
   Genes: BTM20_RS10150 [WP_021876227_1]

3. Nitrite Reductase (NADH), EC 1.7.1.4
   5 H+ + 3 NADH + Nitrite => 2 H2O + 3 NAD+ + Ammonium  (cytosol)
   Genes: BTM20_RS04365 [WP_021875076_1]

4. Thioredoxin reductase (NADPH), EC 1.8.1.9
   H+ + NADPH + Oxidized thioredoxin => NADP+ + Reduced thioredoxin  (cytosol)
   Genes: trxB [WP_021874786_1] or BTM20_RS05740 [WP_021875353_1] or trxB [WP_021876908_1]

Subsystem: Oxidative Phosphorylation